A KEGG organism pathway
Organism: Bartonella sp. JB63 (Prokaryotes > Bacteria > Alphaproteobacteria > Bartonella)
Genes are placed on KEGG's reference pathway by orthology. The organism may not use every step.

Reactions
  L-Aspartate => 4-Phospho-L-aspartate. ATP + L-Aspartate <=> ADP + 4-Phospho-L-aspartate (R00480, EC 2.7.2.4). Catalysed by aspartate kinase: BJB63x_009050.
  Pyruvate + L-Aspartate 4-semialdehyde => (2S,4S)-4-Hydroxy-2,3,4,5-tetrahydrodipicolinate. L-Aspartate 4-semialdehyde + Pyruvate <=> (2S,4S)-4-Hydroxy-2,3,4,5-tetrahydrodipicolinate + H2O (R10147, EC 4.3.3.7). Catalysed by 4-hydroxy-tetrahydrodipicolinate synthase: BJB63x_003620.
  (2S,4S)-4-Hydroxy-2,3,4,5-tetrahydrodipicolinate => 2,3,4,5-Tetrahydrodipicolinate. 2,3,4,5-Tetrahydrodipicolinate + NAD+ + H2O <=> (2S,4S)-4-Hydroxy-2,3,4,5-tetrahydrodipicolinate + NADH + H+ (R04198, EC 1.17.1.8). Catalysed by 4-hydroxy-tetrahydrodipicolinate reductase: BJB63x_001240.
  (2S,4S)-4-Hydroxy-2,3,4,5-tetrahydrodipicolinate => 2,3,4,5-Tetrahydrodipicolinate. 2,3,4,5-Tetrahydrodipicolinate + NADP+ + H2O <=> (2S,4S)-4-Hydroxy-2,3,4,5-tetrahydrodipicolinate + NADPH + H+ (R04199, EC 1.17.1.8). Catalysed by 4-hydroxy-tetrahydrodipicolinate reductase: BJB63x_001240.

Other genes on the map
  BJB63x_003540: aspartate semialdehyde dehydrogenase [K00133; EC 1.2.1.11]

This pathway is Monobactam biosynthesis - Bartonella sp. JB63.
KEGG pathway barj00261
Class: Metabolism > Biosynthesis of other secondary metabolites
